Organism: Aeromonas media WS
Category: Metabolite Pathway / Metabolic
Propagated by homology from SMP0002093

Summary
NAD kinase is required for converting NAD to NADP in various organisms such as groups of archaea, eubacteria and eukaryotes. For example, NAD kinase has shown its important role for the growth in Salmonella enterica and the importance in E.coli. NADP can be converted back to NAD via facilitation of alkaline phosphatase with water (hydroxylation).

Pathway: NAD Phosphorylation and Dephosphorylation (SMP0356496)